One carbon pool by folate - Wolbachia endosymbiont of Drosophila santomea
KEGG pathway wer00670
Organism: Wolbachia endosymbiont of Drosophila santomea (Prokaryotes > Bacteria > Alphaproteobacteria > Wolbachia)
Derived from the reference map by orthology, which does not show that the pathway is active here.
Class: Metabolism > Metabolism of cofactors and vitamins

C1-unit interconversion, prokaryotes (module M00140, partly present)
1) Tetrahydrofolate <=> 5,10-Methylenetetrahydrofolate. 5,10-Methylenetetrahydrofolate + Glycine + H2O <=> Tetrahydrofolate + L-Serine (R00945, EC 2.1.2.1). Catalysed by glycine hydroxymethyltransferase: glyA (wSan_07330).
2) 5,10-Methylenetetrahydrofolate <=> 5,10-Methenyltetrahydrofolate. 5,10-Methylenetetrahydrofolate + NADP+ <=> 5,10-Methenyltetrahydrofolate + NADPH (R01220, EC 1.5.1.5). Catalysed by methylenetetrahydrofolate dehydrogenase (NADP+) / methenyltetrahydrofolate cyclohydrolase: folD (wSan_11170).
3) 5,10-Methenyltetrahydrofolate <=> 10-Formyltetrahydrofolate. 5,10-Methenyltetrahydrofolate + H2O <=> 10-Formyltetrahydrofolate + H+ (R01655, EC 3.5.4.9). Catalysed by methylenetetrahydrofolate dehydrogenase (NADP+) / methenyltetrahydrofolate cyclohydrolase: folD.
4) 10-Formyltetrahydrofolate <=> Tetrahydrofolate. Reaction R00943. No gene is listed for this step.

Further reactions
* L-Methionine => S-Adenosyl-L-methionine. Orthophosphate + Diphosphate + S-Adenosyl-L-methionine <=> ATP + L-Methionine + H2O (R00177, EC 2.5.1.6). Catalysed by S-adenosylmethionine synthetase: metK (wSan_01150).
* Dihydrofolate <=> Tetrahydrofolate. Tetrahydrofolate + NAD+ <=> Dihydrofolate + NADH + H+ (R00936, EC 1.5.1.3). Catalysed by dihydrofolate reductase: folA (wSan_06050).
* Dihydrofolate <=> Tetrahydrofolate. Tetrahydrofolate + NADP+ <=> Dihydrofolate + NADPH + H+ (R00939, EC 1.5.1.3). Catalysed by dihydrofolate reductase: folA.
* 5,10-Methylenetetrahydrofolate <=> Tetrahydrofolate. 5,10-Methylenetetrahydrofolate + dUMP + NADPH + H+ <=> Tetrahydrofolate + dTMP + NADP+ (R06613, EC 2.1.1.148). Catalysed by thymidylate synthase (FAD): thyX (wSan_08560).
* 5,10-Methenyltetrahydrofolate => Tetrahydrofolate. 5'-Phosphoribosylglycinamide + 5,10-Methenyltetrahydrofolate + H2O <=> 5'-Phosphoribosyl-N-formylglycinamide + Tetrahydrofolate (R04326, EC 2.1.2.2). Catalysed by phosphoribosylglycinamide formyltransferase 1: wSan_05030.
* 10-Formyltetrahydrofolate <=> Tetrahydrofolate. 10-Formyltetrahydrofolate + 5'-Phosphoribosylglycinamide <=> Tetrahydrofolate + 5'-Phosphoribosyl-N-formylglycinamide (R04325, EC 2.1.2.2). Catalysed by phosphoribosylglycinamide formyltransferase 1: wSan_05030.
* 10-Formyltetrahydrofolate <=> Tetrahydrofolate. 10-Formyltetrahydrofolate + 1-(5'-Phosphoribosyl)-5-amino-4-imidazolecarboxamide <=> Tetrahydrofolate + 1-(5'-Phosphoribosyl)-5-formamido-4-imidazolecarboxamide (R04560, EC 2.1.2.3). Catalysed by phosphoribosylaminoimidazolecarboxamide formyltransferase / IMP cyclohydrolase: purH (wSan_05910).
* Folate => Tetrahydrofolate. Tetrahydrofolate + 2 NAD+ <=> Folate + 2 NADH + 2 H+ (R00937, EC 1.5.1.3). Catalysed by dihydrofolate reductase: folA.
* Folate => Tetrahydrofolate. Tetrahydrofolate + 2 NADP+ <=> Folate + 2 NADPH + 2 H+ (R00940, EC 1.5.1.3). Catalysed by dihydrofolate reductase: folA.
* Folate <=> Dihydrofolate. Dihydrofolate + NAD+ <=> Folate + NADH + H+ (R02235, EC 1.5.1.3). Catalysed by dihydrofolate reductase: folA.
* Folate <=> Dihydrofolate. Dihydrofolate + NADP+ <=> Folate + NADPH + H+ (R02236, EC 1.5.1.3). Catalysed by dihydrofolate reductase: folA.

Other genes on the map
* lpdA1 (wSan_02430): Dihydrolipoyl dehydrogenase [K00382; EC 1.8.1.4]
* lpdA2 (wSan_04920): Dihydrolipoyl dehydrogenase [K00382; EC 1.8.1.4]

Compounds on the reference map, across all species
ATP; S-Adenosyl-L-methionine; S-Adenosyl-L-homocysteine; Glycine; L-Serine; L-Methionine; L-Cysteine; Tetrahydrofolate; Choline; 5,10-Methylenetetrahydrofolate; L-Homocysteine; Adenosine; Sarcosine; 10-Formyltetrahydrofolate; dTMP; dUMP; Dihydrofolate; 5-Methyltetrahydrofolate; 5,10-Methenyltetrahydrofolate; Folate; Betaine aldehyde; 5-Formiminotetrahydrofolate; Betaine; N,N-Dimethylglycine; L-Cystathionine; Folinic acid

Related pathways
* Glycine, serine and threonine metabolism; Cysteine and methionine metabolism; Folate biosynthesis
